Cardiolipin Biosynthesis CL(16:0/20:4(5Z,8Z,11Z,14Z)/22:6(4Z,7Z,10Z,13Z,16Z,19Z)/18:2(9Z,12Z)) (SMP0207540)

Organism: Homo sapiens
Category: Metabolite Pathway / Metabolic

Reactions among these elements:
1. Dihydroxyacetone phosphate + NADH => Glycerol 3-phosphate + NAD; catalyst: Glycerol-3-phosphate dehydrogenase [NAD(+)], cytoplasmic (GPD1)
2. LysoPA(16:0/0:0) + Arachidonyl-CoA => PA(16:0/20:4(5Z,8Z,11Z,14Z)) + Coenzyme A; catalyst: 1-Acyl-sn-glycerol-3-phosphate acyltransferase epsilon (AGPAT5)
3. Cytidine triphosphate + PA(16:0/20:4(5Z,8Z,11Z,14Z)) => Pyrophosphate + CDP-DG(16:0/20:4(5Z,8Z,11Z,14Z)); catalyst: Phosphatidate cytidylyltransferase 2 (CDS2)
4. CDP-DG(16:0/20:4(5Z,8Z,11Z,14Z)) + Glycerol 3-phosphate => PGP(16:0/20:4(5Z,8Z,11Z,14Z)) + Cytidine monophosphate; catalyst: CDP-diacylglycerol--glycerol-3-phosphate 3-phosphatidyltransferase, mitochondrial (PGS1)

Proteins:
Glycerol-3-phosphate dehydrogenase [NAD(+)], cytoplasmic (GPD1, P21695); 1-Acyl-sn-glycerol-3-phosphate acyltransferase epsilon (AGPAT5, Q9NUQ2); Phosphatidate cytidylyltransferase 2 (CDS2, O95674); CDP-diacylglycerol--glycerol-3-phosphate 3-phosphatidyltransferase, mitochondrial (PGS1, Q32NB8); Phosphatidylglycerophosphatase and protein-tyrosine phosphatase 1 (PTPMT1, Q8WUK0); Cardiolipin synthase (CRLS1, Q9UJA2); Glycerol-3-phosphate acyltransferase

Genes in the diagram:
GPAM

Metabolites:
Arachidonyl-CoA; CDP-DG(16:0/20:4(5Z,8Z,11Z,14Z)); CDP-DG(22:6(4Z,7Z,10Z,13Z,16Z,19Z)/18:2(9Z,12Z)); Coenzyme A; Cytidine monophosphate; Cytidine triphosphate; Dihydroxyacetone phosphate; Glycerol 3-phosphate; Hydrogen Ion; LysoPA(16:0/0:0); NAD; NADH; PA(16:0/20:4(5Z,8Z,11Z,14Z)); PG(16:0/16:0); PGP(16:0/20:4(5Z,8Z,11Z,14Z)); Phosphate; Pyrophosphate; Water

Summary:
Cardiolipin (CL) is an important component of the inner mitochondrial membrane where it constitutes about 20% of the total lipid composition. It is essential for the optimal function of numerous enzymes that are involved in mitochondrial energy metabolism (Wikipedia). Cardiolipin biosynthesis occurs mainly in the mitochondria, but there also exists an alternative synthesis route for CDP-diacylglycerol that takes place in the endoplasmic reticulum. This second route may supplement this pathway. All membrane-localized enzymes are coloured dark green in the image. First, dihydroxyacetone phosphate (or glycerone phosphate) from glycolysis is used by the cytosolic enzyme glycerol-3-phosphate dehydrogenase [NAD(+)] to synthesize sn-glycerol 3-phosphate. Second, the mitochondrial outer membrane enzyme glycerol-3-phosphate acyltransferase esterifies an acyl-group to the sn-1 position of sn-glycerol 3-phosphate to form 1-acyl-sn-glycerol 3-phosphate (lysophosphatidic acid or LPA). Third, the enzyme 1-acyl-sn-glycerol-3-phosphate acyltransferase converts LPA into phosphatidic acid (PA or 1,2-diacyl-sn-glycerol 3-phosphate) by esterifying an acyl-group to the sn-2 position of the glycerol backbone. PA is then transferred to the inner mitochondrial membrane to continue cardiolipin synthesis. Fourth, magnesium-dependent phosphatidate cytidylyltransferase catalyzes the conversion of PA into CDP-diacylglycerol. Fifth, CDP-diacylglycerol--glycerol-3-phosphate 3-phosphatidyltransferase synthesizes phosphatidylglycerophosphate (PGP). Sixth, phosphatidylglycerophosphatase and protein-tyrosine phosphatase dephosphorylates PGP to form phosphatidylglycerol (PG). Last, cardiolipin synthase catalyzes the synthesis of cardiolipin by transferring a phosphatidyl group from a second CDP-diacylglycerol to PG. It requires a divalent metal cation cofactor.

References:
PMID 16678169, PMID 21173190, PMID 22409430, PMID 18238778, PMID 16460752, PMID 24549054, PMID 7772607, PMID 14702039, PMID 17974005